Pathway: Metabolic pathways - Nocardioides aromaticivorans (part 6 of 8)
KEGG pathway naro01100
Organism: Nocardioides aromaticivorans (Prokaryotes > Bacteria > Actinomycetota > Nocardioides)
Projected from a reference pathway through KEGG orthologs, so not all of it need apply to this organism.

Further reactions
  Acetoacetyl-CoA <=> (S)-3-Hydroxybutanoyl-CoA. (S)-3-Hydroxybutanoyl-CoA + NADP+ <=> Acetoacetyl-CoA + NADPH + H+ (R01976, EC 1.1.1.157). Catalysed by 3-hydroxybutyryl-CoA dehydrogenase: CFH99_09990, CFH99_21785.
  (S)-3-Hydroxybutanoyl-CoA <=> (R)-3-Hydroxybutanoyl-CoA (R03276, EC 5.1.2.3). Catalysed by 3-hydroxyacyl-CoA dehydrogenase / enoyl-CoA hydratase / 3-hydroxybutyryl-CoA epimerase: CFH99_01080.
  (R)-3-Hydroxybutanoyl-CoA <=> Poly-beta-hydroxybutyrate. n (R)-3-Hydroxybutanoyl-CoA <=> Poly-beta-hydroxybutyrate + n CoA (R04254, EC 2.3.1.304). Catalysed by poly[(R)-3-hydroxyalkanoate] polymerase subunit PhaC: CFH99_06175, CFH99_09145, CFH99_09665, CFH99_21465.
  Butanoyl-CoA <=> Crotonoyl-CoA. Butanoyl-CoA + NADP+ <=> Crotonoyl-CoA + NADPH + H+ (R09738, EC 1.3.1.86). Catalysed by crotonyl-CoA reductase: ccrA (CFH99_10030).
  3-Oxopropanoate <=> beta-Alanine. beta-Alanine + 2-Oxoglutarate <=> 3-Oxopropanoate + L-Glutamate (R00908, EC 2.6.1.19, 2.6.1.55). Catalysed by 4-aminobutyrate aminotransferase / (S)-3-amino-2-methylpropionate transaminase / 5-aminovalerate transaminase: gabT; taurine---2-oxoglutarate transaminase: CFH99_01125, CFH99_14840.
  Propanoyl-CoA <=> 2-Methylacetoacetyl-CoA. Propanoyl-CoA + Acetyl-CoA <=> CoA + 2-Methylacetoacetyl-CoA (R00927, EC 2.3.1.16). Catalysed by acetyl-CoA acyltransferase: CFH99_13395, CFH99_13465, CFH99_04680, CFH99_08940.
  Propanoyl-CoA <=> Enzyme N6-(S-propyldihydrolipoyl)lysine. Propanoyl-CoA + Enzyme N6-(dihydrolipoyl)lysine <=> CoA + Enzyme N6-(S-propyldihydrolipoyl)lysine (R10998, EC 2.3.1.168). Catalysed by 2-oxoisovalerate dehydrogenase E2 component (dihydrolipoyl transacylase): CFH99_21705.
  2-Chloro-3-oxoadipate <=> 2,5-Dichloro-4-oxohex-2-enedioate. 2,5-Dichloro-4-oxohex-2-enedioate + 2 NADH + 2 H+ <=> 2-Chloro-3-oxoadipate + Hydrochloric acid + 2 NAD+ (R06848, EC 1.3.1.32). Catalysed by maleylacetate reductase: CFH99_03515, CFH99_24185.
  L-Glutamate <=> L-Glutamine. L-Glutamine + H2O <=> L-Glutamate + Ammonia (R00256, EC 3.5.1.2, 6.3.5.5). Catalysed by glutaminase: glsA (CFH99_23085); carbamoyl-phosphate synthase large subunit: carB; carbamoyl-phosphate synthase small subunit: CFH99_13765; phosphoribosylformylglycinamidine synthase subunit PurQ / glutaminase: CFH99_21030.
  L-Glutamate <=> D-Glutamate (R00260, EC 5.1.1.3). Catalysed by glutamate racemase: CFH99_07575.
  2-Oxoglutarate <=> L-Glutamate. 2 L-Glutamate + NADP+ <=> L-Glutamine + 2-Oxoglutarate + NADPH + H+ (R00114, EC 1.4.1.13). Catalysed by glutamate synthase (NADPH) large chain: CFH99_10960; glutamate synthase (NADPH) small chain: gltD.
  L-Glutamate <=> (S)-1-Pyrroline-5-carboxylate. (S)-1-Pyrroline-5-carboxylate + NAD+ + 2 H2O <=> L-Glutamate + NADH + H+ (R00707, EC 1.2.1.88). Catalysed by 1-pyrroline-5-carboxylate dehydrogenase: pruA.
  2-Oxoglutarate <=> L-Glutamate. L-Glutamate + NAD+ + H2O <=> 2-Oxoglutarate + Ammonia + NADH + H+ (R00243, EC 1.4.1.2, 1.4.1.3). Catalysed by glutamate dehydrogenase (NAD(P)+): CFH99_02195; glutamate dehydrogenase: CFH99_08675.
  Glyoxylate <=> 2-Hydroxy-3-oxopropanoate. 2 Glyoxylate <=> 2-Hydroxy-3-oxopropanoate + CO2 (R00013, EC 4.1.1.47). Catalysed by tartronate-semialdehyde synthase: gcl (CFH99_02345).
  L-erythro-4-Hydroxyglutamate <=> L-1-Pyrroline-3-hydroxy-5-carboxylate. L-1-Pyrroline-3-hydroxy-5-carboxylate + NAD+ + 2 H2O <=> L-erythro-4-Hydroxyglutamate + NADH + H+ (R04444, EC 1.2.1.88). Catalysed by 1-pyrroline-5-carboxylate dehydrogenase: pruA.
  L-erythro-4-Hydroxyglutamate <=> L-1-Pyrroline-3-hydroxy-5-carboxylate. L-1-Pyrroline-3-hydroxy-5-carboxylate + NADP+ + 2 H2O <=> L-erythro-4-Hydroxyglutamate + NADPH + H+ (R04445, EC 1.2.1.88). Catalysed by 1-pyrroline-5-carboxylate dehydrogenase: pruA.
  L-erythro-4-Hydroxyglutamate <=> L-4-Hydroxyglutamate semialdehyde. L-erythro-4-Hydroxyglutamate + NADH + H+ <=> L-4-Hydroxyglutamate semialdehyde + NAD+ + H2O (R05051, EC 1.2.1.88). Catalysed by 1-pyrroline-5-carboxylate dehydrogenase: pruA.
  Glyoxylate <=> Glycolate. Glycolate + Acceptor <=> Glyoxylate + Reduced acceptor (R00476, EC 1.1.99.14). Catalysed by glycolate dehydrogenase FAD-linked subunit: CFH99_18930.
  Pyridoxine <=> Pyridoxine phosphate. ATP + Pyridoxine <=> ADP + Pyridoxine phosphate (R01909, EC 2.7.1.35). Catalysed by pyridoxine kinase: CFH99_06125.
  Hydroxypyruvate <=> 2-Hydroxy-3-oxopropanoate (R01394, EC 5.3.1.22). Catalysed by hydroxypyruvate isomerase: CFH99_02335.
  Glycine <=> L-Threonine. L-Threonine <=> Glycine + Acetaldehyde (R00751, EC 4.1.2.48). Catalysed by threonine aldolase: CFH99_06115.
  L-Aspartate <=> D-Aspartate (R00491, EC 5.1.1.13). Catalysed by aspartate racemase: CFH99_20455.
  (S)-Lactate <=> Acetate. (S)-Lactate + Oxygen <=> Acetate + CO2 + H2O (R00319, EC 1.13.12.4). Catalysed by lactate 2-monooxygenase: CFH99_13750.
  Acetate <=> Acetyl adenylate. ATP + Acetate <=> Diphosphate + Acetyl adenylate (R00316, EC 6.2.1.1). Catalysed by acetyl-CoA synthetase: acs, CFH99_05015.
  Acetyl adenylate <=> Acetyl-CoA. Acetyl adenylate + CoA <=> AMP + Acetyl-CoA (R00236, EC 6.2.1.1). Catalysed by acetyl-CoA synthetase: acs, CFH99_05015.
  Acetaldehyde <=> Acetate. Acetaldehyde + NAD+ + H2O <=> Acetate + NADH + H+ (R00710, EC 1.2.1.3). Catalysed by aldehyde dehydrogenase (NAD+): CFH99_01505, CFH99_04160, CFH99_18795, CFH99_19310, CFH99_24625.
  Acetaldehyde <=> Acetate. Acetaldehyde + NADP+ + H2O <=> Acetate + NADPH + H+ (R00711, EC 1.2.1.-). Catalysed by aldehyde dehydrogenase: CFH99_22110.
  D-Alanine <=> D-Alanyl-D-alanine. ATP + 2 D-Alanine <=> ADP + Orthophosphate + D-Alanyl-D-alanine (R01150, EC 6.3.2.4). Catalysed by D-alanine-D-alanine ligase: CFH99_17255.
  Pyruvate <=> Mercaptopyruvate. Mercaptopyruvate + Thioredoxin <=> Hydrogen sulfide + Pyruvate + Thioredoxin disulfide (R03105, EC 2.8.1.2). Catalysed by thiosulfate/3-mercaptopyruvate sulfurtransferase: CFH99_11245, CFH99_20060, CFH99_20640.
  L-Cysteine + [Enzyme]-cysteine <=> [Enzyme]-S-sulfanylcysteine. [Enzyme]-cysteine + L-Cysteine <=> [Enzyme]-S-sulfanylcysteine + L-Alanine (R07460, EC 2.8.1.7). Catalysed by cysteine desulfurase: CFH99_10310, CFH99_17925.
  Taurine <=> Sulfoacetaldehyde. Taurine + 2-Oxoglutarate <=> Sulfoacetaldehyde + L-Glutamate (R01684, EC 2.6.1.55). Catalysed by taurine---2-oxoglutarate transaminase: CFH99_01125, CFH99_14840.
  Phosphoenolpyruvate <=> Pyruvate. Nucleoside triphosphate + Pyruvate <=> NDP + Phosphoenolpyruvate (R02320, EC 2.7.1.40). Catalysed by pyruvate kinase: pyk.
  Phosphoenolpyruvate <=> Enolpyruvoyl-2-diphospho-5'-guanosine. Phosphoenolpyruvate + GTP <=> Enolpyruvoyl-2-diphospho-5'-guanosine + Diphosphate (R12646, EC 2.7.7.105). Catalysed by 2-phospho-L-lactate/phosphoenolpyruvate guanylyltransferase: cofC, CFH99_24615.
  Enolpyruvoyl-2-diphospho-5'-guanosine <=> Dehydro coenzyme F420-0. Enolpyruvoyl-2-diphospho-5'-guanosine + 7,8-Didemethyl-8-hydroxy-5-deazariboflavin <=> GMP + Dehydro coenzyme F420-0 (R12648, EC 2.7.8.28). Catalysed by LPPG:FO 2-phospho-L-lactate transferase: CFH99_18250.
  Dehydro coenzyme F420-0 <=> Coenzyme F420-0. Coenzyme F420-0 + FMN <=> Dehydro coenzyme F420-0 + Reduced FMN (R12720, EC 1.3.8.17). Catalysed by dehydro coenzyme F420 reductase / coenzyme F420-0:L-glutamate ligase / coenzyme F420-1:gamma-L-glutamate ligase: CFH99_18255.
  Oxaloacetate <=> L-Aspartate. L-Aspartate + H2O + Oxygen <=> Oxaloacetate + Ammonia + Hydrogen peroxide (R00357, EC 1.4.3.16). Catalysed by L-aspartate oxidase: CFH99_03020.
  2-Oxoglutarate <=> Succinyl-CoA. 2-Oxoglutarate + CoA + NAD+ <=> Succinyl-CoA + CO2 + NADH + H+ (R08549, EC 1.2.1.105). Catalysed by dihydrolipoyl dehydrogenase: lpdA; multifunctional 2-oxoglutarate metabolism enzyme: CFH99_09750.
  D-Glutamate <=> D-Glutamine. D-Glutamine + H2O <=> D-Glutamate + Ammonia (R01579, EC 3.5.1.2). Catalysed by glutaminase: glsA; phosphoribosylformylglycinamidine synthase subunit PurQ / glutaminase: CFH99_21030.
  Lanosterol <=> 4,4-Dimethyl-5alpha-cholesta-8,14,24-trien-3beta-ol. Lanosterol + 6 Reduced ferredoxin + 6 H+ + 3 Oxygen <=> 4,4-Dimethyl-5alpha-cholesta-8,14,24-trien-3beta-ol + Formate + 6 Oxidized ferredoxin + 4 H2O (R12323, EC 1.14.15.36). Catalysed by sterol 14alpha-demethylase: CFH99_04145.
  2-Methylpropanoyl-CoA <=> 2-Methylprop-2-enoyl-CoA. 2-Methylpropanoyl-CoA + Acceptor <=> 2-Methylprop-2-enoyl-CoA + Reduced acceptor (R02661, EC 1.3.8.5, 1.3.8.7). Catalysed by acyl-CoA dehydrogenase: CFH99_01260, CFH99_02090, CFH99_02775, CFH99_04300, CFH99_12810, CFH99_15325, CFH99_22950, CFH99_24495; short-chain 2-methylacyl-CoA dehydrogenase: CFH99_18485.
  2-Methylprop-2-enoyl-CoA <=> (S)-3-Hydroxyisobutyryl-CoA. 2-Methylprop-2-enoyl-CoA + H2O <=> (S)-3-Hydroxyisobutyryl-CoA (R04224, EC 4.2.1.17). Catalysed by enoyl-CoA hydratase: CFH99_08870, CFH99_16765; 3-hydroxyacyl-CoA dehydrogenase / enoyl-CoA hydratase / 3-hydroxybutyryl-CoA epimerase: CFH99_01080.
  (S)-Methylmalonate semialdehyde <=> Propanoyl-CoA. (S)-Methylmalonate semialdehyde + CoA + NAD+ <=> Propanoyl-CoA + CO2 + NADH + H+ (R00935, EC 1.2.1.27). Catalysed by malonate-semialdehyde dehydrogenase (acetylating) / methylmalonate-semialdehyde dehydrogenase: mmsA.
  (S)-Methylmalonate semialdehyde <=> Methylmalonate. (S)-Methylmalonate semialdehyde + NAD+ + H2O <=> Methylmalonate + NADH + H+ (R03869, EC 1.2.1.3). Catalysed by aldehyde dehydrogenase (NAD+): CFH99_01505, CFH99_04160, CFH99_18795, CFH99_19310, CFH99_24625.
  (S)-Methylmalonate semialdehyde <=> L-3-Aminoisobutanoate. L-3-Aminoisobutanoate + 2-Oxoglutarate <=> (S)-Methylmalonate semialdehyde + L-Glutamate (R04188, EC 2.6.1.22). Catalysed by 4-aminobutyrate aminotransferase / (S)-3-amino-2-methylpropionate transaminase / 5-aminovalerate transaminase: gabT.
  2-Methylpropanoyl-CoA <=> [Dihydrolipoyllysine-residue (2-methylpropanoyl)transferase] S-(2-methylpropanoyl)dihydrolipoyllysine. 2-Methylpropanoyl-CoA + Enzyme N6-(dihydrolipoyl)lysine <=> CoA + [Dihydrolipoyllysine-residue (2-methylpropanoyl)transferase] S-(2-methylpropanoyl)dihydrolipoyllysine (R02662, EC 2.3.1.168). Catalysed by 2-oxoisovalerate dehydrogenase E2 component (dihydrolipoyl transacylase): CFH99_21705.
  Phenylpyruvate <=> 2-Hydroxyphenylacetate. Phenylpyruvate + Oxygen <=> 2-Hydroxyphenylacetate + CO2 (R01372, EC 1.13.11.27). Catalysed by 4-hydroxyphenylpyruvate dioxygenase: hppD.
  2-Phenylacetamide <=> Phenylacetic acid. 2-Phenylacetamide + H2O <=> Phenylacetic acid + Ammonia (R02540, EC 3.5.1.4). Catalysed by amidase: CFH99_03635, CFH99_04865, CFH99_04975, CFH99_05130, CFH99_17490.
  Phenylacetic acid <=> Phenylacetaldehyde. Phenylacetaldehyde + NAD+ + H2O <=> Phenylacetic acid + NADH + H+ (R02536, EC 1.2.1.39). Catalysed by phenylacetaldehyde dehydrogenase: CFH99_21795.
  Benzene-1,2,4-triol <=> 2-Maleylacetate. Benzene-1,2,4-triol + Oxygen <=> 2-Maleylacetate (R03891, EC 1.13.11.37). Catalysed by hydroxyquinol 1,2-dioxygenase: CFH99_24190.
  Benzene-1,2,4-triol <=> 3-Hydroxy-cis,cis-muconate. Benzene-1,2,4-triol + Oxygen <=> 3-Hydroxy-cis,cis-muconate (R04061, EC 1.13.11.37). Catalysed by hydroxyquinol 1,2-dioxygenase: CFH99_24190.
  Maleylpyruvate <=> 3-Fumarylpyruvate (R03868, EC 5.2.1.4). Catalysed by maleylpyruvate isomerase: CFH99_13200.
  3-Fumarylpyruvate <=> Fumarate + Pyruvate. 3-Fumarylpyruvate + H2O <=> Fumarate + Pyruvate (R01085, EC 3.7.1.5). Catalysed by acylpyruvate hydrolase: CFH99_24550.
  L-Phenylalanine <=> 2-Phenylacetamide. L-Phenylalanine + Oxygen <=> 2-Phenylacetamide + CO2 (R00698, EC 1.11.1.21). Catalysed by catalase-peroxidase: katG (CFH99_16575).
  L-Phenylalanine <=> L-Tyrosine. Tetrahydrobiopterin + L-Phenylalanine + Oxygen <=> Dihydrobiopterin + L-Tyrosine + H2O (R01795, EC 1.14.16.1). Catalysed by phenylalanine-4-hydroxylase: CFH99_09125.
  4-Hydroxyphenylacetaldehyde <=> 4-Hydroxyphenylacetate. 4-Hydroxyphenylacetaldehyde + NAD+ + H2O <=> 4-Hydroxyphenylacetate + NADH + H+ (R02695, EC 1.2.1.39). Catalysed by phenylacetaldehyde dehydrogenase: CFH99_21795.
  4-Hydroxyphenylacetate <=> 3,4-Dihydroxyphenylacetate. 4-Hydroxyphenylacetate + Oxygen + NADH + H+ <=> 3,4-Dihydroxyphenylacetate + NAD+ + H2O (R02698, EC 1.14.14.9). Catalysed by 4-hydroxyphenylacetate 3-monooxygenase: CFH99_21920.
  Mandelonitrile <=> Prunasin. Prunasin + H2O <=> Mandelonitrile + D-Glucose (R02558, EC 3.2.1.21). Catalysed by beta-glucosidase: CFH99_10535, CFH99_23500.
  Prunasin <=> Amygdalin. Prunasin + D-Glucose <=> Amygdalin + H2O (R02985, EC 3.2.1.21). Catalysed by beta-glucosidase: CFH99_10535, CFH99_23500.
  Quercetin <=> Isoquercitrin. Isoquercitrin + H2O <=> Quercetin + beta-D-Glucose (R13065, EC 3.2.1.21). Catalysed by beta-glucosidase: CFH99_10535, CFH99_23500.
  4-Coumaryl alcohol <=> p-Hydroxyphenyl lignin (R04007, EC 1.11.1.21). Catalysed by catalase-peroxidase: katG.
  Coniferyl alcohol <=> Guaiacyl lignin (R02596, EC 1.11.1.21). Catalysed by catalase-peroxidase: katG.
  Sinapyl alcohol <=> Syringyl lignin (R03919, EC 1.11.1.21). Catalysed by catalase-peroxidase: katG.
  Itaconate <=> Itaconyl-CoA. ATP + Itaconate + CoA <=> ADP + Orthophosphate + Itaconyl-CoA (R02404, EC 6.2.1.5). Catalysed by succinyl-CoA synthetase alpha subunit: CFH99_19090; succinyl-CoA synthetase beta subunit: CFH99_19095.
  D-Fructose 6-phosphate <=> D-Fructose 1,6-bisphosphate. Diphosphate + D-Fructose 6-phosphate <=> Orthophosphate + D-Fructose 1,6-bisphosphate (R00764, EC 2.7.1.90). Catalysed by ATP-dependent phosphofructokinase / diphosphate-dependent phosphofructokinase: CFH99_10560.
  D-Ribulose 5-phosphate <=> D-Ribulose. ATP + D-Ribulose <=> ADP + D-Ribulose 5-phosphate (R01526, EC 2.7.1.16). Catalysed by L-ribulokinase: araB (CFH99_22135).
  GTP <=> Guanosine 3'-diphosphate 5'-triphosphate. ATP + GTP <=> AMP + Guanosine 3'-diphosphate 5'-triphosphate (R00429, EC 2.7.6.5). Catalysed by GTP diphosphokinase / guanosine-3',5'-bis(diphosphate) 3'-diphosphatase: CFH99_13945; GTP pyrophosphokinase: CFH99_02420.
  Guanosine 3'-diphosphate 5'-triphosphate <=> Guanosine 3',5'-bis(diphosphate). Guanosine 3'-diphosphate 5'-triphosphate + H2O <=> Guanosine 3',5'-bis(diphosphate) + Orthophosphate (R03409, EC 3.6.1.11, 3.6.1.40). Catalysed by exopolyphosphatase / guanosine-5'-triphosphate,3'-diphosphate pyrophosphatase: CFH99_03105, CFH99_08440.
  Guanosine 3',5'-bis(diphosphate) <=> GDP. Guanosine 3',5'-bis(diphosphate) + H2O <=> GDP + Diphosphate (R00336, EC 3.1.7.2). Catalysed by GTP diphosphokinase / guanosine-3',5'-bis(diphosphate) 3'-diphosphatase: CFH99_13945.
  GDP <=> GTP. GTP + Pyruvate <=> GDP + Phosphoenolpyruvate (R00430, EC 2.7.1.40). Catalysed by pyruvate kinase: pyk.
  GTP <=> 3',5'-Cyclic GMP. GTP <=> 3',5'-Cyclic GMP + Diphosphate (R00434, EC 4.6.1.1). Catalysed by adenylate cyclase: CFH99_18415, CFH99_23255.
  Guanine <=> GMP. GMP + Diphosphate <=> Guanine + 5-Phospho-alpha-D-ribose 1-diphosphate (R01229, EC 2.4.2.8). Catalysed by hypoxanthine phosphoribosyltransferase: hpt (CFH99_02885).
  Xanthine <=> Xanthosine 5'-phosphate. Xanthosine 5'-phosphate + Diphosphate <=> Xanthine + 5-Phospho-alpha-D-ribose 1-diphosphate (R02142, EC 2.4.2.8). Catalysed by hypoxanthine phosphoribosyltransferase: hpt.
  Xanthosine 5'-phosphate <=> Xanthosine. Xanthosine 5'-phosphate + H2O <=> Xanthosine + Orthophosphate (R02719, EC 3.1.3.5). Catalysed by 5'-nucleotidase: CFH99_14465; 5'/3'-nucleotidase: CFH99_17725.
  Xanthosine <=> Xanthine. Xanthosine + Orthophosphate <=> Xanthine + alpha-D-Ribose 1-phosphate (R02297, EC 2.4.2.1). Catalysed by purine-nucleoside phosphorylase: CFH99_18700; purine/pyrimidine-nucleoside phosphorylase: CFH99_05780.
  dGTP <=> dGMP. dGTP + H2O <=> dGMP + Diphosphate (R01855, EC 3.6.1.-). Catalysed by XTP/dITP diphosphohydrolase: rdgB (CFH99_07615).
  dGTP <=> Deoxyguanosine. dGTP + H2O <=> Deoxyguanosine + Triphosphate (R01856, EC 3.1.5.1). Catalysed by dGTPase: CFH99_16115.
  Deoxyguanosine <=> dGMP. dGMP + H2O <=> Deoxyguanosine + Orthophosphate (R01968, EC 3.1.3.5). Catalysed by 5'-nucleotidase: CFH99_14465; 5'/3'-nucleotidase: CFH99_17725.
  Deoxyguanosine <=> Guanine. Deoxyguanosine + Orthophosphate <=> Guanine + 2-Deoxy-D-ribose 1-phosphate (R01969, EC 2.4.2.1). Catalysed by purine-nucleoside phosphorylase: CFH99_18700.
  Dihydrofolate <=> Folate. Dihydrofolate + NAD+ <=> Folate + NADH + H+ (R02235, EC 1.5.1.3). Catalysed by dihydrofolate reductase: CFH99_14505.
  Folate <=> Tetrahydrofolate. Tetrahydrofolate + 2 NAD+ <=> Folate + 2 NADH + 2 H+ (R00937, EC 1.5.1.3). Catalysed by dihydrofolate reductase: CFH99_14505.
  Folinic acid <=> 5,10-Methenyltetrahydrofolate. ATP + Folinic acid + H+ <=> ADP + Orthophosphate + 5,10-Methenyltetrahydrofolate (R02301, EC 6.3.3.2). Catalysed by 5-formyltetrahydrofolate cyclo-ligase: CFH99_04225.
  Tetrahydrofolate <=> 10-Formyltetrahydrofolate. L-Methionyl-tRNA + 10-Formyltetrahydrofolate <=> Tetrahydrofolate + N-Formylmethionyl-tRNA (R03940, EC 2.1.2.9). Catalysed by methionyl-tRNA formyltransferase: CFH99_13695.
  Tetrahydrofolate <=> 5,10-Methenyltetrahydrofolate. 5'-Phosphoribosylglycinamide + 5,10-Methenyltetrahydrofolate + H2O <=> 5'-Phosphoribosyl-N-formylglycinamide + Tetrahydrofolate (R04326, EC 2.1.2.2). Catalysed by phosphoribosylglycinamide formyltransferase 1: CFH99_19060.
  Folate <=> Tetrahydrofolate. Tetrahydrofolate + 2 NADP+ <=> Folate + 2 NADPH + 2 H+ (R00940, EC 1.5.1.3). Catalysed by dihydrofolate reductase: CFH99_14505.
  Dihydrofolate <=> Folate. Dihydrofolate + NADP+ <=> Folate + NADPH + H+ (R02236, EC 1.5.1.3). Catalysed by dihydrofolate reductase: CFH99_14505.
  L-Methionine <=> Methanethiol. O-Acetyl-L-homoserine + Methanethiol <=> L-Methionine + Acetate (R00651, EC 2.5.1.49). Catalysed by O-acetylhomoserine (thiol)-lyase: CFH99_16900.
  Thiosulfate <=> Sulfite. Thiosulfate + Cyanide ion <=> Sulfite + Thiocyanate (R01931, EC 2.8.1.1). Catalysed by thiosulfate/3-mercaptopyruvate sulfurtransferase: CFH99_11245, CFH99_20060, CFH99_20640.
  Adenylyl sulfate <=> P1,P4-Bis(5'-adenosyl)tetraphosphate. Adenylyl sulfate + ATP <=> Sulfate + P1,P4-Bis(5'-adenosyl)tetraphosphate (R01618, EC 2.7.7.53). Catalysed by ATP adenylyltransferase: CFH99_14045.
  AMP <=> Adenosine. ATP + Adenosine <=> ADP + AMP (R00185, EC 2.7.1.20). Catalysed by adenosine kinase: CFH99_10300.
  Adenosine <=> Adenine. Adenosine + Orthophosphate <=> Adenine + alpha-D-Ribose 1-phosphate (R01561, EC 2.4.2.1). Catalysed by purine-nucleoside phosphorylase: CFH99_18700; purine-nucleoside/S-methyl-5'-thioadenosine phosphorylase / adenosine deaminase: CFH99_10750; purine/pyrimidine-nucleoside phosphorylase: CFH99_05780.
  AMP <=> Adenine. AMP + Diphosphate <=> Adenine + 5-Phospho-alpha-D-ribose 1-diphosphate (R00190, EC 2.4.2.7). Catalysed by adenine phosphoribosyltransferase: CFH99_13950.
  P1,P4-Bis(5'-adenosyl)tetraphosphate <=> ADP. ADP + ATP <=> Orthophosphate + P1,P4-Bis(5'-adenosyl)tetraphosphate (R00126, EC 2.7.7.53). Catalysed by ATP adenylyltransferase: CFH99_14045.
  ATP <=> 3',5'-Cyclic AMP. ATP <=> 3',5'-Cyclic AMP + Diphosphate (R00089, EC 4.6.1.1). Catalysed by adenylate cyclase: CFH99_18415, CFH99_23255.
  3',5'-Cyclic AMP <=> AMP. 3',5'-Cyclic AMP + H2O <=> AMP (R00191, EC 3.1.4.53). Catalysed by 3',5'-cyclic-AMP phosphodiesterase: CFH99_15175.
  dATP <=> dADP. dATP + Pyruvate <=> dADP + Phosphoenolpyruvate (R01138, EC 2.7.1.40). Catalysed by pyruvate kinase: pyk.
  dADP <=> dAMP. ATP + dAMP <=> ADP + dADP (R01547, EC 2.7.4.3). Catalysed by adenylate kinase: CFH99_06525, CFH99_22270.
  dAMP <=> Deoxyadenosine. dAMP + H2O <=> Deoxyadenosine + Orthophosphate (R02088, EC 3.1.3.5). Catalysed by 5'-nucleotidase: CFH99_14465; 5'/3'-nucleotidase: CFH99_17725.
  Deoxyadenosine <=> Deoxyinosine. Deoxyadenosine + H2O <=> Deoxyinosine + Ammonia (R02556, EC 3.5.4.4). Catalysed by adenosine deaminase: CFH99_03675, CFH99_18835.
  Deoxyadenosine <=> Adenine. Deoxyadenosine + Orthophosphate <=> Adenine + 2-Deoxy-D-ribose 1-phosphate (R02557, EC 2.4.2.1). Catalysed by purine-nucleoside phosphorylase: CFH99_18700.
  Dimethyl sulfone <=> Methanesulfonic acid. Dimethyl sulfone + 2 Reduced FMN + 2 Oxygen <=> Methanesulfonic acid + Formaldehyde + 2 FMN + 2 H2O (R10203, EC 1.14.14.35). Catalysed by dimethylsulfone monooxygenase: sfnG (CFH99_05995).
  Methanesulfonic acid <=> Sulfite. Methanesulfonic acid + Reduced FMN + Oxygen <=> FMN + Sulfite + H2O + Formaldehyde (R10206, EC 1.14.14.34, 1.14.14.5). Catalysed by FMN reductase: CFH99_06010, CFH99_12860; alkanesulfonate monooxygenase: CFH99_06005.
  Cob(I)yrinate a,c diamide <=> Adenosyl cobyrinate a,c diamide. Cob(I)yrinate a,c diamide + ATP <=> Adenosyl cobyrinate a,c diamide + Triphosphate (R05220, EC 2.5.1.17). Catalysed by cob(I)alamin adenosyltransferase: CFH99_09940; cob(I)alamin adenosyltransferase: cobO.
  1-(5'-Phosphoribosyl)-5-amino-4-imidazolecarboxamide <=> 5-Amino-4-imidazolecarboxyamide. 1-(5'-Phosphoribosyl)-5-amino-4-imidazolecarboxamide + Diphosphate <=> 5-Amino-4-imidazolecarboxyamide + 5-Phospho-alpha-D-ribose 1-diphosphate (R04378, EC 2.4.2.7). Catalysed by adenine phosphoribosyltransferase: CFH99_13950.
  Hypoxanthine <=> Deoxyinosine. Deoxyinosine + Orthophosphate <=> Hypoxanthine + 2-Deoxy-D-ribose 1-phosphate (R02748, EC 2.4.2.1). Catalysed by purine-nucleoside phosphorylase: CFH99_18700.
  IMP <=> Hypoxanthine. IMP + Diphosphate <=> Hypoxanthine + 5-Phospho-alpha-D-ribose 1-diphosphate (R01132, EC 2.4.2.8). Catalysed by hypoxanthine phosphoribosyltransferase: hpt.
  Dimethylallyl diphosphate <=> tRNA containing 6-isopentenyladenosine. Dimethylallyl diphosphate + tRNA adenine <=> Diphosphate + tRNA containing 6-isopentenyladenosine (R01122, EC 2.5.1.75). Catalysed by tRNA dimethylallyltransferase: CFH99_05600.
  3-Methyl-2-oxobutanoic acid <=> L-Valine. L-Valine + Pyruvate <=> 3-Methyl-2-oxobutanoic acid + L-Alanine (R01215, EC 2.6.1.66). Catalysed by alanine-synthesizing transaminase: CFH99_24895.
  3-Methyl-2-oxobutanoic acid <=> [Dihydrolipoyllysine-residue (2-methylpropanoyl)transferase] S-(2-methylpropanoyl)dihydrolipoyllysine. 3-Methyl-2-oxobutanoic acid + Enzyme N6-(lipoyl)lysine <=> [Dihydrolipoyllysine-residue (2-methylpropanoyl)transferase] S-(2-methylpropanoyl)dihydrolipoyllysine + CO2 (R01701, EC 1.2.4.4). Catalysed by 2-oxoisovalerate dehydrogenase E1 component subunit alpha: pdhA; 2-oxoisovalerate dehydrogenase E1 component subunit beta: CFH99_21710; 2-oxoisovalerate dehydrogenase E1 component: CFH99_08950.
  2-Oxobutanoate <=> 2-(alpha-Hydroxypropyl)thiamine diphosphate. 2-Oxobutanoate + Thiamin diphosphate <=> 2-(alpha-Hydroxypropyl)thiamine diphosphate + CO2 (R10996, EC 1.2.4.4). Catalysed by 2-oxoisovalerate dehydrogenase E1 component subunit alpha: pdhA; 2-oxoisovalerate dehydrogenase E1 component subunit beta: CFH99_21710; 2-oxoisovalerate dehydrogenase E1 component: CFH99_08950.
  2-(alpha-Hydroxypropyl)thiamine diphosphate <=> Enzyme N6-(S-propyldihydrolipoyl)lysine. 2-(alpha-Hydroxypropyl)thiamine diphosphate + Enzyme N6-(lipoyl)lysine <=> Enzyme N6-(S-propyldihydrolipoyl)lysine + Thiamin diphosphate (R10997, EC 1.2.4.4). Catalysed by 2-oxoisovalerate dehydrogenase E1 component subunit alpha: pdhA; 2-oxoisovalerate dehydrogenase E1 component subunit beta: CFH99_21710; 2-oxoisovalerate dehydrogenase E1 component: CFH99_08950.
  (S)-3-Methyl-2-oxopentanoic acid <=> [Dihydrolipoyllysine-residue (2-methylpropanoyl)transferase] S-(2-methylbutanoyl)dihydrolipoyllysine. (S)-3-Methyl-2-oxopentanoic acid + Enzyme N6-(lipoyl)lysine <=> [Dihydrolipoyllysine-residue (2-methylpropanoyl)transferase] S-(2-methylbutanoyl)dihydrolipoyllysine + CO2 (R04225, EC 1.2.4.4). Catalysed by 2-oxoisovalerate dehydrogenase E1 component subunit alpha: pdhA; 2-oxoisovalerate dehydrogenase E1 component subunit beta: CFH99_21710; 2-oxoisovalerate dehydrogenase E1 component: CFH99_08950.
  (S)-2-Methylbutanoyl-CoA <=> [Dihydrolipoyllysine-residue (2-methylpropanoyl)transferase] S-(2-methylbutanoyl)dihydrolipoyllysine. (S)-2-Methylbutanoyl-CoA + Enzyme N6-(dihydrolipoyl)lysine <=> CoA + [Dihydrolipoyllysine-residue (2-methylpropanoyl)transferase] S-(2-methylbutanoyl)dihydrolipoyllysine (R03174, EC 2.3.1.168). Catalysed by 2-oxoisovalerate dehydrogenase E2 component (dihydrolipoyl transacylase): CFH99_21705.
  alpha-D-Glucose <=> D-Fructose (R00878, EC 5.3.1.5). Catalysed by xylose isomerase: CFH99_04770, CFH99_19220.
  D-Fructose <=> D-Fructose 6-phosphate. ATP + D-Fructose <=> ADP + D-Fructose 6-phosphate (R00760, EC 2.7.1.4). Catalysed by fructokinase: CFH99_21990.
  D-Fructose 1-phosphate <=> Glycerone phosphate. D-Fructose 1-phosphate <=> Glycerone phosphate + D-Glyceraldehyde (R02568, EC 4.1.2.13). Catalysed by fructose-bisphosphate aldolase, class II: CFH99_21220.
  D-Fructose 1-phosphate <=> D-Fructose 1,6-bisphosphate. ATP + D-Fructose 1-phosphate <=> ADP + D-Fructose 1,6-bisphosphate (R13203, EC 2.7.1.56). Catalysed by 1-phosphofructokinase: CFH99_09705.
  D-Fructose <=> D-Fructose 1-phosphate. Protein N(pi)-phospho-L-histidine + D-Fructose <=> Protein histidine + D-Fructose 1-phosphate (R03232, EC 2.7.1.202). Catalysed by fructose PTS system EIIBC or EIIC component: CFH99_09710.
  alpha-D-Glucose <=> beta-D-Glucose (R01602, EC 5.1.3.3). Catalysed by aldose 1-epimerase: CFH99_11775, CFH99_22170.
  beta-D-Glucose <=> beta-D-Glucose 6-phosphate. ATP + beta-D-Glucose <=> ADP + beta-D-Glucose 6-phosphate (R01600, EC 2.7.1.2). Catalysed by glucokinase: CFH99_06635, CFH99_10465, CFH99_10470.
  CTP <=> CMP. CTP + H2O <=> CMP + Diphosphate (R00515, EC 3.6.1.-). Catalysed by nucleoside triphosphate pyrophosphatase: CFH99_18475.
  CMP <=> Cytidine. CMP + H2O <=> Cytidine + Orthophosphate (R00511, EC 3.1.3.5). Catalysed by 5'-nucleotidase: CFH99_14465; 5'/3'-nucleotidase: CFH99_17725.
  Cytidine <=> Uridine. Cytidine + H2O <=> Uridine + Ammonia (R01878, EC 3.5.4.5). Catalysed by cytidine deaminase: CFH99_18850.
  Cytidine <=> Cytosine. Cytidine + Orthophosphate <=> Cytosine + alpha-D-Ribose 1-phosphate (R02296, EC 2.4.2.2). Catalysed by purine/pyrimidine-nucleoside phosphorylase: CFH99_05780.
  CMP <=> Cytidine. ATP + Cytidine <=> ADP + CMP (R00513, EC 2.7.1.48). Catalysed by uridine kinase: CFH99_18825.
  CMP <=> Cytidine. UTP + Cytidine <=> UDP + CMP (R00516). Catalysed by uridine kinase: CFH99_18825.
  CMP <=> Cytidine. GTP + Cytidine <=> GDP + CMP (R00517, EC 2.7.1.48). Catalysed by uridine kinase: CFH99_18825.
  CMP <=> Cytidine. dATP + Cytidine <=> dADP + CMP (R01548). Catalysed by uridine kinase: CFH99_18825.
  CMP <=> Cytidine. dGTP + Cytidine <=> dGDP + CMP (R02091). Catalysed by uridine kinase: CFH99_18825.
  CMP <=> Cytidine. dCTP + Cytidine <=> dCDP + CMP (R02371). Catalysed by uridine kinase: CFH99_18825.
  CMP <=> Cytidine. dUTP + Cytidine <=> dUDP + CMP (R02372). Catalysed by uridine kinase: CFH99_18825.
  CDP <=> CMP. ATP + CMP <=> ADP + CDP (R00512, EC 2.7.4.25). Catalysed by CMP/dCMP kinase: CFH99_12000.
  dCTP <=> dUTP. dCTP + H2O <=> dUTP + Ammonia (R02325, EC 3.5.4.13). Catalysed by dCTP deaminase: CFH99_21635.
  dUDP <=> dUMP. ATP + dUMP <=> ADP + dUDP (R02098, EC 2.7.4.9). Catalysed by dTMP kinase: tmk.
  Cadaverine <=> 5-Aminopentanal. Cadaverine + H2O + Oxygen <=> 5-Aminopentanal + Ammonia + Hydrogen peroxide (R06740, EC 1.4.3.21). Catalysed by primary-amine oxidase: CFH99_21825.
  L-Serine <=> Dehydroalanine. L-Serine <=> Dehydroalanine + H2O (R00590, EC 4.3.1.17). Catalysed by L-serine dehydratase: CFH99_02175, CFH99_12425.
  L-Serine <=> L-Cysteine. L-Serine + Hydrogen sulfide <=> L-Cysteine + H2O (R00891, EC 4.2.1.22). Catalysed by cystathionine beta-synthase: CFH99_08505.
  L-Serine <=> 5,10-Methylenetetrahydromethanopterin. L-Serine + 5,6,7,8-Tetrahydromethanopterin <=> 5,10-Methylenetetrahydromethanopterin + Glycine + H2O (R09099, EC 2.1.2.1). Catalysed by glycine hydroxymethyltransferase: CFH99_14275.
  D-Glycerate <=> 2-Hydroxy-3-oxopropanoate. D-Glycerate + NAD+ <=> 2-Hydroxy-3-oxopropanoate + NADH + H+ (R01745, EC 1.1.1.60). Catalysed by 2-hydroxy-3-oxopropionate reductase: CFH99_02340.
  D-Glycerate <=> 2-Hydroxy-3-oxopropanoate. D-Glycerate + NADP+ <=> 2-Hydroxy-3-oxopropanoate + NADPH + H+ (R01747, EC 1.1.1.60). Catalysed by 2-hydroxy-3-oxopropionate reductase: CFH99_02340.
  Chitobiose <=> N-Acetyl-D-glucosamine. Chitobiose + H2O <=> 2 N-Acetyl-D-glucosamine (R00022, EC 3.2.1.52). Catalysed by beta-N-acetylhexosaminidase: CFH99_06630.
  Uroporphyrinogen I <=> Coproporphyrinogen I. Uroporphyrinogen I <=> Coproporphyrinogen I + 4 CO2 (R04972, EC 4.1.1.37). Catalysed by uroporphyrinogen decarboxylase: CFH99_05970.
  Protoporphyrin <=> Magnesium protoporphyrin. ATP + Protoporphyrin + Magnesium cation + H2O <=> ADP + Orthophosphate + Magnesium protoporphyrin + 2 H+ (R03877, EC 6.6.1.1). Catalysed by magnesium chelatase subunit D: CFH99_15710; magnesium chelatase subunit I: CFH99_06840.
  Heme <=> Heme O. Heme + H2O + trans,trans-Farnesyl diphosphate <=> Heme O + Diphosphate (R07411, EC 2.5.1.141). Catalysed by heme o synthase: CFH99_13105.
  Heme O <=> Heme A. Heme O + H2O + 2 Acceptor <=> Heme A + 2 Reduced acceptor (R07412, EC 1.17.99.9). Catalysed by heme a synthase: CFH99_13095.
  Hydroxyproline <=> L-1-Pyrroline-3-hydroxy-5-carboxylate. Hydroxyproline + NAD+ <=> L-1-Pyrroline-3-hydroxy-5-carboxylate + NADH + H+ (R03291, EC 1.5.1.2). Catalysed by pyrroline-5-carboxylate reductase: proC.
  Hydroxyproline <=> L-1-Pyrroline-3-hydroxy-5-carboxylate. Hydroxyproline + NADP+ <=> L-1-Pyrroline-3-hydroxy-5-carboxylate + NADPH + H+ (R03293, EC 1.5.1.2). Catalysed by pyrroline-5-carboxylate reductase: proC.
  alpha-D-Ribose 1-phosphate <=> D-Ribose 5-phosphate (R01057, EC 5.4.2.2). Catalysed by phosphoglucomutase: CFH99_04700.
  UMP <=> UTP. UTP + H2O <=> UMP + Diphosphate (R00662, EC 3.6.1.-). Catalysed by nucleoside triphosphate pyrophosphatase: CFH99_18475.
  UMP <=> Uridine. UMP + H2O <=> Uridine + Orthophosphate (R00963, EC 3.1.3.5). Catalysed by 5'-nucleotidase: CFH99_14465; 5'/3'-nucleotidase: CFH99_17725.
  UMP <=> Uracil. UMP + Diphosphate <=> Uracil + 5-Phospho-alpha-D-ribose 1-diphosphate (R00966, EC 2.4.2.9). Catalysed by uracil phosphoribosyltransferase: CFH99_22255; pyrimidine operon attenuation protein / uracil phosphoribosyltransferase: CFH99_13780.
  UMP <=> Uridine. UTP + Uridine <=> UDP + UMP (R00967). Catalysed by uridine kinase: CFH99_18825.
  UMP <=> Uridine. GTP + Uridine <=> GDP + UMP (R00968, EC 2.7.1.48). Catalysed by uridine kinase: CFH99_18825.
  UMP <=> Uridine. ITP + Uridine <=> IDP + UMP (R00970). Catalysed by uridine kinase: CFH99_18825.
  UMP <=> Uridine. dGTP + Uridine <=> dGDP + UMP (R01880). Catalysed by uridine kinase: CFH99_18825.
  UMP <=> Uridine. dTTP + Uridine <=> dTDP + UMP (R02097). Catalysed by uridine kinase: CFH99_18825.
